AGORA2 Rothia mucilaginosa DY 18: Pyruvate metabolism
Organism: Rothia mucilaginosa DY 18
10 reactions and 7 genes.

reaction | equation | compartment | EC | gene rule | PMID
acetaldehyde dehydrogenase (acetylating) | Acetaldehyde + CoA + NAD+ <=> Acetyl-CoA + H+ + NADH | cytosol | 1.2.1.10 | - | -
Acetyl-CoA:carbon-dioxide ligase (ADP-forming) | Acetyl-CoA + Carboxybiotin-carboxyl-carrier protein => Holocarboxylase (biotin covalent bound to Lys residue of apoC) + Malonyl-CoA | cytosol | 6.4.1.2 | g.2950.peg.274 and g.2950.peg.274 | -
phosphotransacetylase | Acetyl-CoA + phosphate <=> Acetyl phosphate + CoA | cytosol | 2.3.1.8 | g.2950.peg.1023 | -
acetate kinase | Acetate + ATP <=> Acetyl phosphate + ADP | cytosol | 2.7.2.1 | g.2950.peg.545 | -
acylphosphatase (2) | Acetyl phosphate + H2O => Acetate + H+ + phosphate | cytosol | 3.6.1.7 | g.2950.peg.715 | -
alcohol dehydrogenase (glycerol) | D-Glyceraldehyde + H+ + NADH <=> Glycerol + NAD+ | cytosol | 1.1.1.1 | g.2950.peg.1490 | -
L-Lactate dehydrogenase, irreversible | 2 Ferricytochrome c + L-lactate => 2 Ferrocytochrome C + 2 H+ + Pyruvate | cytosol | - | g.2950.peg.1650 | -
pyruvate oxidase | H2O + Pyruvate + Ubiquinone-8 => Acetate + CO2 + Ubiquinol-8 | cytosol | 1.2.2.2 | g.2950.peg.760 | -
L-Lactate dehydrogenase (ubiquinone) | L-lactate + Ubiquinone-8 => Pyruvate + Ubiquinol-8 | cytosol | 1.1.2.3 | g.2950.peg.1650 | -
L-Lactate dehydrogenase (menaquinone) | L-lactate + Menaquinone 8 => Menaquinol 8 + Pyruvate | cytosol | 1.1.2.3 | g.2950.peg.1650 | -

Genes: g.2950.peg.274, g.2950.peg.545, g.2950.peg.715, g.2950.peg.1490, g.2950.peg.1650, g.2950.peg.760, g.2950.peg.1023